Lactobacillus rhamnosus LMS2-1 (Tjmoutinho/Lactobacillus): Pentose phosphate pathway
Organism: Lacticaseibacillus rhamnosus
18 reactions and 25 genes.
The model file names no subsystems; reactions are grouped by the subsystem or pathway that their identifiers have in BiGG, VMH, KEGG or MetaCyc, so a group may be only a fragment of its pathway.

1. beta-D-Glucose:NAD+ 1-oxoreductase (rxn01108_c), EC 1.1.1.118, 1.1.1.47
   NAD + beta-D-Glucose ⇌ NADH + H+ + Gluconolactone  (cytosol)
   Genes: 525361_._3_._peg_._2810 or 525361_._3_._peg_._2810

2. beta-D-Glucose:NADP+ 1-oxoreductase (rxn01109_c), EC 1.1.1.119, 1.1.1.47
   NADP + beta-D-Glucose ⇌ NADPH + H+ + Gluconolactone  (cytosol)
   Genes: 525361_._3_._peg_._2810 or 525361_._3_._peg_._2810

3. ATP:D-ribose 5-phosphotransferase (rxn00772_c), EC 2.7.1.15
   ATP + D-Ribose ⇌ ADP + H+ + ribose-5-phosphate  (cytosol)
   Genes: 525361_._3_._peg_._1826

4. ATP:D-ribose-5-phosphate diphosphotransferase (rxn00770_c), EC 2.7.6.1
   ATP + ribose-5-phosphate ⇌ AMP + H+ + PRPP  (cytosol)
   Genes: 525361_._3_._peg_._1278 or 525361_._3_._peg_._1707

5. D-Ribose 1,5-phosphomutase (rxn00778_c), EC 5.4.2.2, 5.4.2.7
   Ribose 1-phosphate ⇌ ribose-5-phosphate  (cytosol)
   Genes: (525361_._3_._peg_._1765 or 525361_._3_._peg_._2656) or 525361_._3_._peg_._907

6. ATP:2-dehydro-3-deoxy-D-gluconate 6-phosphotransferase (rxn01123_c), EC 2.7.1.178, 2.7.1.45
   ATP + 2-keto-3-deoxygluconate ⇌ ADP + H+ + 2-Keto-3-deoxy-6-phosphogluconate  (cytosol)
   Genes: 525361_._3_._peg_._1819 or 525361_._3_._peg_._2197

7. 2-dehydro-3-deoxy-D-gluconate-6-phosphate D-glyceraldehyde-3-phosphate-lyase (rxn03884_c), EC 4.1.2.-, 4.1.2.14
   2-Keto-3-deoxy-6-phosphogluconate ⇌ Pyruvate + Glyceraldehyde3-phosphate  (cytosol)
   Genes: (525361_._3_._peg_._1158 or 525361_._3_._peg_._1159 or 525361_._3_._peg_._1613 or 525361_._3_._peg_._1621 or 525361_._3_._peg_._2859) and (525361_._3_._peg_._1159 or 525361_._3_._peg_._1621 or 525361_._3_._peg_._2859)

8. sedoheptulose-7-phosphate:D-glyceraldehyde-3-phosphate glyceronetransferase (rxn01333_c), EC 2.2.1.2
   Glyceraldehyde3-phosphate + Sedoheptulose7-phosphate ⇌ D-fructose-6-phosphate + D-Erythrose4-phosphate  (cytosol)
   Genes: 525361_._3_._peg_._1133

9. 2-deoxy-D-ribose-5-phosphate acetaldehyde-lyase (D-glyceraldehyde-3-phosphate-forming) (rxn00784_c), EC 4.1.2.4
   deoxyribose-5-phosphate ⇌ Acetaldehyde + Glyceraldehyde3-phosphate  (cytosol)
   Genes: 525361_._3_._peg_._1764

10. ATP:(R)-glycerate 2-phosphotransferase (rxn08647_c), EC 2.7.1.-, 2.7.1.165, 2.7.1.31
   ATP + Glycerate ⇌ ADP + H+ + 2-Phospho-D-glycerate  (cytosol)
   Genes: 525361_._3_._peg_._2119

11. 2-Deoxy-D-ribose 1-phosphate 1,5-phosphomutase (rxn01986_c), EC 5.4.2.7
   deoxyribose-1-phosphate ⇌ deoxyribose-5-phosphate  (cytosol)
   Genes: 525361_._3_._peg_._1765 or 525361_._3_._peg_._2656

12. Deoxyribokinase (rxn01987_c), EC 2.7.1.15
   ADP + H+ + deoxyribose-5-phosphate ⇌ ATP + Thyminose  (cytosol)
   Genes: 525361_._3_._peg_._1826

13. ATP:D-Gluconate 6-phosphotransferase (rxn01275_c), EC 2.7.1.12
   ATP + GLCN ⇌ ADP + H+ + 6-Phospho-D-gluconate  (cytosol)
   Genes: 525361_._3_._peg_._1295 or 525361_._3_._peg_._1295

14. 6-Phospho-D-gluconate:NADP+ 2-oxidoreductase (decarboxylating) (rxn01115_c), EC 1.1.1.351, 1.1.1.44
   NADP + 6-Phospho-D-gluconate → NADPH + CO2 + D-Ribulose5-phosphate  (cytosol)
   Genes: 525361_._3_._peg_._1296 or 525361_._3_._peg_._676

15. D-Ribulose-5-phosphate 3-epimerase (rxn01116_c), EC 5.1.3.1
   D-Ribulose5-phosphate ⇌ D-Xylulose5-phosphate  (cytosol)
   Genes: 525361_._3_._peg_._605 or 525361_._3_._peg_._1567

16. D-Xylulose 5-phosphate D-glyceraldehyde-3-phosphate-lyase (adding phosphate; acetyl-phosphate-forming) (rxn01187_c), EC 4.1.2.22, 4.1.2.9
   Phosphate + D-Xylulose5-phosphate → H2O + Glyceraldehyde3-phosphate + Acetylphosphate  (cytosol)
   Genes: 525361_._3_._peg_._1448

17. beta-D-Glucose-6-phosphate:NADP+ 1-oxoreductase (rxn01975_c), EC 1.1.1.49
   NADP + beta-D-Glucose 6-phosphate ⇌ NADPH + H+ + 6-phospho-D-glucono-1-5-lactone  (cytosol)
   Genes: 525361_._3_._peg_._1871

18. 6-Phospho-D-glucono-1,5-lactone lactonohydrolase (rxn01476_c), EC 3.1.1.31
   H2O + 6-phospho-D-glucono-1-5-lactone → H+ + 6-Phospho-D-gluconate  (cytosol)
   Genes: 525361_._3_._peg_._832

Genes: 525361_._3_._peg_._2810, 525361_._3_._peg_._1158, 525361_._3_._peg_._1159, 525361_._3_._peg_._1613, 525361_._3_._peg_._1621, 525361_._3_._peg_._2859, 525361_._3_._peg_._1826, 525361_._3_._peg_._1819, 525361_._3_._peg_._2197, 525361_._3_._peg_._605, 525361_._3_._peg_._1567, 525361_._3_._peg_._2119, 525361_._3_._peg_._832, 525361_._3_._peg_._1133, 525361_._3_._peg_._1765, 525361_._3_._peg_._2656, 525361_._3_._peg_._1764, 525361_._3_._peg_._1278, 525361_._3_._peg_._1707, 525361_._3_._peg_._1296, 525361_._3_._peg_._676, 525361_._3_._peg_._1448, 525361_._3_._peg_._1295, 525361_._3_._peg_._1871, 525361_._3_._peg_._907